A KEGG organism pathway
Organism: Bartonella sp. 1-1C (Prokaryotes > Bacteria > Alphaproteobacteria > Bartonella) (part 1 of 4)
Projected from a reference pathway through KEGG orthologs, so not all of it need apply to this organism.

## Reaction sequence 1
(1) Acetyl-[acyl-carrier protein] + Malonyl-[acyl-carrier protein] <=> Acetoacetyl-[acp]. Acetyl-[acyl-carrier protein] + Malonyl-[acyl-carrier protein] <=> Acetoacetyl-[acp] + CO2 + Acyl-carrier protein (R04355, EC 2.3.1.179, 2.3.1.41). Catalysed by 3-oxoacyl-[acyl-carrier-protein] synthase I: B11Cv2_000100; 3-oxoacyl-[acyl-carrier-protein] synthase II: B11Cv2_005170, B11Cv2_005180, B11Cv2_007900.
(2) Acetoacetyl-[acp] <=> (3R)-3-Hydroxybutanoyl-[acyl-carrier protein]. (3R)-3-Hydroxybutanoyl-[acyl-carrier protein] + NADP+ <=> Acetoacetyl-[acp] + NADPH + H+ (R04533, EC 1.1.1.100). Catalysed by 3-oxoacyl-[acyl-carrier protein] reductase: B11Cv2_007920.
(3) (3R)-3-Hydroxybutanoyl-[acyl-carrier protein] <=> But-2-enoyl-[acyl-carrier protein]. (3R)-3-Hydroxybutanoyl-[acyl-carrier protein] <=> But-2-enoyl-[acyl-carrier protein] + H2O (R04428, EC 4.2.1.59). Catalysed by 3-hydroxyacyl-[acyl-carrier protein] dehydratase / trans-2-decenoyl-[acyl-carrier protein] isomerase: B11Cv2_000110; 3-hydroxyacyl-[acyl-carrier-protein] dehydratase: B11Cv2_004810.
(4) But-2-enoyl-[acyl-carrier protein] <=> Butyryl-[acp]. Butyryl-[acp] + NAD+ <=> But-2-enoyl-[acyl-carrier protein] + NADH + H+ (R04429, EC 1.3.1.9). Catalysed by enoyl-[acyl-carrier protein] reductase I: B11Cv2_000090, B11Cv2_009030. Alternatively: Butyryl-[acp] + NADP+ <=> But-2-enoyl-[acyl-carrier protein] + NADPH + H+ (R04430, EC 1.3.1.10). Catalysed by enoyl-[acyl-carrier protein] reductase I: B11Cv2_000090, B11Cv2_009030.
(5) Butyryl-[acp] + Malonyl-[acyl-carrier protein] <=> 3-Oxohexanoyl-[acp]. Butyryl-[acp] + Malonyl-[acyl-carrier protein] <=> 3-Oxohexanoyl-[acp] + CO2 + Acyl-carrier protein (R04952, EC 2.3.1.179, 2.3.1.41). Catalysed by 3-oxoacyl-[acyl-carrier-protein] synthase I: B11Cv2_000100; 3-oxoacyl-[acyl-carrier-protein] synthase II: B11Cv2_005170, B11Cv2_005180, B11Cv2_007900.
(6) 3-Oxohexanoyl-[acp] <=> (3R)-3-Hydroxyhexanoyl-[acyl-carrier protein]. (3R)-3-Hydroxyhexanoyl-[acyl-carrier protein] + NADP+ <=> 3-Oxohexanoyl-[acp] + NADPH + H+ (R04953, EC 1.1.1.100). Catalysed by 3-oxoacyl-[acyl-carrier protein] reductase: B11Cv2_007920.
(7) (3R)-3-Hydroxyhexanoyl-[acyl-carrier protein] <=> trans-Hex-2-enoyl-[acp]. (3R)-3-Hydroxyhexanoyl-[acyl-carrier protein] <=> trans-Hex-2-enoyl-[acp] + H2O (R04954, EC 4.2.1.59). Catalysed by 3-hydroxyacyl-[acyl-carrier protein] dehydratase / trans-2-decenoyl-[acyl-carrier protein] isomerase: B11Cv2_000110; 3-hydroxyacyl-[acyl-carrier-protein] dehydratase: B11Cv2_004810.
(8) trans-Hex-2-enoyl-[acp] <=> Hexanoyl-[acp]. Hexanoyl-[acp] + NAD+ <=> trans-Hex-2-enoyl-[acp] + NADH + H+ (R04955, EC 1.3.1.9). Catalysed by enoyl-[acyl-carrier protein] reductase I: B11Cv2_000090, B11Cv2_009030. Alternatively: Hexanoyl-[acp] + NADP+ <=> trans-Hex-2-enoyl-[acp] + NADPH + H+ (R04956, EC 1.3.1.10). Catalysed by enoyl-[acyl-carrier protein] reductase I: B11Cv2_000090, B11Cv2_009030.
(9) Hexanoyl-[acp] + Malonyl-[acyl-carrier protein] <=> 3-Oxooctanoyl-[acp]. Hexanoyl-[acp] + Malonyl-[acyl-carrier protein] <=> 3-Oxooctanoyl-[acp] + CO2 + Acyl-carrier protein (R04957, EC 2.3.1.179, 2.3.1.41). Catalysed by 3-oxoacyl-[acyl-carrier-protein] synthase I: B11Cv2_000100; 3-oxoacyl-[acyl-carrier-protein] synthase II: B11Cv2_005170, B11Cv2_005180, B11Cv2_007900.
(10) 3-Oxooctanoyl-[acp] <=> (3R)-3-Hydroxyoctanoyl-[acyl-carrier protein]. (3R)-3-Hydroxyoctanoyl-[acyl-carrier protein] + NADP+ <=> 3-Oxooctanoyl-[acp] + NADPH + H+ (R04536, EC 1.1.1.100). Catalysed by 3-oxoacyl-[acyl-carrier protein] reductase: B11Cv2_007920.
(11) (3R)-3-Hydroxyoctanoyl-[acyl-carrier protein] <=> trans-Oct-2-enoyl-[acp]. (3R)-3-Hydroxyoctanoyl-[acyl-carrier protein] <=> trans-Oct-2-enoyl-[acp] + H2O (R04537, EC 4.2.1.59). Catalysed by 3-hydroxyacyl-[acyl-carrier protein] dehydratase / trans-2-decenoyl-[acyl-carrier protein] isomerase: B11Cv2_000110; 3-hydroxyacyl-[acyl-carrier-protein] dehydratase: B11Cv2_004810.
(12) trans-Oct-2-enoyl-[acp] <=> Octanoyl-[acp]. Octanoyl-[acp] + NAD+ <=> trans-Oct-2-enoyl-[acp] + NADH + H+ (R04958, EC 1.3.1.9). Catalysed by enoyl-[acyl-carrier protein] reductase I: B11Cv2_000090, B11Cv2_009030. Alternatively: Octanoyl-[acp] + NADP+ <=> trans-Oct-2-enoyl-[acp] + NADPH + H+ (R04959, EC 1.3.1.10). Catalysed by enoyl-[acyl-carrier protein] reductase I: B11Cv2_000090, B11Cv2_009030.
(13) Octanoyl-[acp] + Malonyl-[acyl-carrier protein] <=> 3-Oxodecanoyl-[acp]. Octanoyl-[acp] + Malonyl-[acyl-carrier protein] <=> 3-Oxodecanoyl-[acp] + CO2 + Acyl-carrier protein (R04960, EC 2.3.1.179, 2.3.1.41). Catalysed by 3-oxoacyl-[acyl-carrier-protein] synthase I: B11Cv2_000100; 3-oxoacyl-[acyl-carrier-protein] synthase II: B11Cv2_005170, B11Cv2_005180, B11Cv2_007900.
(14) 3-Oxodecanoyl-[acp] <=> (3R)-3-Hydroxydecanoyl-[acyl-carrier protein]. (3R)-3-Hydroxydecanoyl-[acyl-carrier protein] + NADP+ <=> 3-Oxodecanoyl-[acp] + NADPH (R04534, EC 1.1.1.100). Catalysed by 3-oxoacyl-[acyl-carrier protein] reductase: B11Cv2_007920.
(15) (3R)-3-Hydroxydecanoyl-[acyl-carrier protein] <=> trans-Dec-2-enoyl-[acp]. (3R)-3-Hydroxydecanoyl-[acyl-carrier protein] <=> trans-Dec-2-enoyl-[acp] + H2O (R04535, EC 4.2.1.59). Catalysed by 3-hydroxyacyl-[acyl-carrier protein] dehydratase / trans-2-decenoyl-[acyl-carrier protein] isomerase: B11Cv2_000110; 3-hydroxyacyl-[acyl-carrier-protein] dehydratase: B11Cv2_004810.
(16) trans-Dec-2-enoyl-[acp] <=> Decanoyl-[acp]. Decanoyl-[acp] + NAD+ <=> trans-Dec-2-enoyl-[acp] + NADH + H+ (R04961, EC 1.3.1.9). Catalysed by enoyl-[acyl-carrier protein] reductase I: B11Cv2_000090, B11Cv2_009030. Alternatively: Decanoyl-[acp] + NADP+ <=> trans-Dec-2-enoyl-[acp] + NADPH + H+ (R04962, EC 1.3.1.10). Catalysed by enoyl-[acyl-carrier protein] reductase I: B11Cv2_000090, B11Cv2_009030.
(17) Decanoyl-[acp] + Malonyl-[acyl-carrier protein] <=> 3-Oxododecanoyl-[acp]. Decanoyl-[acp] + Malonyl-[acyl-carrier protein] <=> 3-Oxododecanoyl-[acp] + CO2 + Acyl-carrier protein (R04963, EC 2.3.1.179, 2.3.1.41). Catalysed by 3-oxoacyl-[acyl-carrier-protein] synthase I: B11Cv2_000100; 3-oxoacyl-[acyl-carrier-protein] synthase II: B11Cv2_005170, B11Cv2_005180, B11Cv2_007900.
(18) 3-Oxododecanoyl-[acp] <=> (3R)-3-Hydroxydodecanoyl-[acyl-carrier protein]. (3R)-3-Hydroxydodecanoyl-[acyl-carrier protein] + NADP+ <=> 3-Oxododecanoyl-[acp] + NADPH + H+ (R04964, EC 1.1.1.100). Catalysed by 3-oxoacyl-[acyl-carrier protein] reductase: B11Cv2_007920.
(19) (3R)-3-Hydroxydodecanoyl-[acyl-carrier protein] <=> trans-Dodec-2-enoyl-[acp]. (3R)-3-Hydroxydodecanoyl-[acyl-carrier protein] <=> trans-Dodec-2-enoyl-[acp] + H2O (R04965, EC 4.2.1.59). Catalysed by 3-hydroxyacyl-[acyl-carrier protein] dehydratase / trans-2-decenoyl-[acyl-carrier protein] isomerase: B11Cv2_000110; 3-hydroxyacyl-[acyl-carrier-protein] dehydratase: B11Cv2_004810.
(20) trans-Dodec-2-enoyl-[acp] <=> Dodecanoyl-[acyl-carrier protein]. Dodecanoyl-[acyl-carrier protein] + NAD+ <=> trans-Dodec-2-enoyl-[acp] + NADH + H+ (R04724, EC 1.3.1.9). Catalysed by enoyl-[acyl-carrier protein] reductase I: B11Cv2_000090, B11Cv2_009030. Alternatively: Dodecanoyl-[acyl-carrier protein] + NADP+ <=> trans-Dodec-2-enoyl-[acp] + NADPH + H+ (R04725, EC 1.3.1.10). Catalysed by enoyl-[acyl-carrier protein] reductase I: B11Cv2_000090, B11Cv2_009030.
(21) Dodecanoyl-[acyl-carrier protein] + Malonyl-[acyl-carrier protein] <=> 3-Oxotetradecanoyl-[acp]. Dodecanoyl-[acyl-carrier protein] + Malonyl-[acyl-carrier protein] <=> 3-Oxotetradecanoyl-[acp] + CO2 + Acyl-carrier protein (R04726, EC 2.3.1.179, 2.3.1.41). Catalysed by 3-oxoacyl-[acyl-carrier-protein] synthase I: B11Cv2_000100; 3-oxoacyl-[acyl-carrier-protein] synthase II: B11Cv2_005170, B11Cv2_005180, B11Cv2_007900.
(22) 3-Oxotetradecanoyl-[acp] <=> (3R)-3-Hydroxytetradecanoyl-[acyl-carrier protein]. (3R)-3-Hydroxytetradecanoyl-[acyl-carrier protein] + NADP+ <=> 3-Oxotetradecanoyl-[acp] + NADPH + H+ (R04566, EC 1.1.1.100). Catalysed by 3-oxoacyl-[acyl-carrier protein] reductase: B11Cv2_007920.
(23) (3R)-3-Hydroxytetradecanoyl-[acyl-carrier protein] <=> trans-Tetradec-2-enoyl-[acp]. (3R)-3-Hydroxytetradecanoyl-[acyl-carrier protein] <=> trans-Tetradec-2-enoyl-[acp] + H2O (R04568, EC 4.2.1.59). Catalysed by 3-hydroxyacyl-[acyl-carrier protein] dehydratase / trans-2-decenoyl-[acyl-carrier protein] isomerase: B11Cv2_000110; 3-hydroxyacyl-[acyl-carrier-protein] dehydratase: B11Cv2_004810.
(24) trans-Tetradec-2-enoyl-[acp] <=> Tetradecanoyl-[acp]. Tetradecanoyl-[acp] + NAD+ <=> trans-Tetradec-2-enoyl-[acp] + NADH + H+ (R04966, EC 1.3.1.9). Catalysed by enoyl-[acyl-carrier protein] reductase I: B11Cv2_000090, B11Cv2_009030. Alternatively: Tetradecanoyl-[acp] + NADP+ <=> trans-Tetradec-2-enoyl-[acp] + NADPH + H+ (R04967, EC 1.3.1.10). Catalysed by enoyl-[acyl-carrier protein] reductase I: B11Cv2_000090, B11Cv2_009030.
(25) Tetradecanoyl-[acp] + Malonyl-[acyl-carrier protein] <=> 3-Oxohexadecanoyl-[acp]. Tetradecanoyl-[acp] + Malonyl-[acyl-carrier protein] <=> 3-Oxohexadecanoyl-[acp] + CO2 + Acyl-carrier protein (R04968, EC 2.3.1.179, 2.3.1.41). Catalysed by 3-oxoacyl-[acyl-carrier-protein] synthase I: B11Cv2_000100; 3-oxoacyl-[acyl-carrier-protein] synthase II: B11Cv2_005170, B11Cv2_005180, B11Cv2_007900.
(26) 3-Oxohexadecanoyl-[acp] <=> (3R)-3-Hydroxypalmitoyl-[acyl-carrier protein]. (3R)-3-Hydroxypalmitoyl-[acyl-carrier protein] + NADP+ <=> 3-Oxohexadecanoyl-[acp] + NADPH + H+ (R04543, EC 1.1.1.100). Catalysed by 3-oxoacyl-[acyl-carrier protein] reductase: B11Cv2_007920.
(27) (3R)-3-Hydroxypalmitoyl-[acyl-carrier protein] <=> trans-Hexadec-2-enoyl-[acp]. (3R)-3-Hydroxypalmitoyl-[acyl-carrier protein] <=> trans-Hexadec-2-enoyl-[acp] + H2O (R04544, EC 4.2.1.59). Catalysed by 3-hydroxyacyl-[acyl-carrier protein] dehydratase / trans-2-decenoyl-[acyl-carrier protein] isomerase: B11Cv2_000110; 3-hydroxyacyl-[acyl-carrier-protein] dehydratase: B11Cv2_004810.
(28) trans-Hexadec-2-enoyl-[acp] <=> Hexadecanoyl-[acp]. Hexadecanoyl-[acp] + NAD+ <=> trans-Hexadec-2-enoyl-[acp] + NADH + H+ (R04969, EC 1.3.1.9). Catalysed by enoyl-[acyl-carrier protein] reductase I: B11Cv2_000090, B11Cv2_009030. Alternatively: Hexadecanoyl-[acp] + NADP+ <=> trans-Hexadec-2-enoyl-[acp] + NADPH + H+ (R04970, EC 1.3.1.10). Catalysed by enoyl-[acyl-carrier protein] reductase I: B11Cv2_000090, B11Cv2_009030.

## Reaction sequence 2
(1) Acetyl-CoA + Oxaloacetate <=> Citrate. Citrate + CoA <=> Acetyl-CoA + H2O + Oxaloacetate (R00351, EC 2.3.3.1). Catalysed by citrate synthase: B11Cv2_004890.
(2) Citrate <=> Isocitrate. Citrate <=> cis-Aconitate + H2O (R01325, EC 4.2.1.3). Catalysed by aconitate hydratase: B11Cv2_014120. Then: Isocitrate <=> cis-Aconitate + H2O (R01900, EC 4.2.1.3). Catalysed by aconitate hydratase: B11Cv2_014120. Alternatively: Citrate <=> Isocitrate (R01324, EC 4.2.1.3). Catalysed by aconitate hydratase: B11Cv2_014120.
(3) Isocitrate <=> 2-Oxoglutarate. Isocitrate + NADP+ <=> Oxalosuccinate + NADPH + H+ (R01899, EC 1.1.1.42). Catalysed by isocitrate dehydrogenase: B11Cv2_006970. Then: Oxalosuccinate <=> 2-Oxoglutarate + CO2 (R00268, EC 1.1.1.42). Catalysed by isocitrate dehydrogenase: B11Cv2_006970. Alternatively: Isocitrate + NADP+ <=> 2-Oxoglutarate + CO2 + NADPH + H+ (R00267, EC 1.1.1.42). Catalysed by isocitrate dehydrogenase: B11Cv2_006970.
(4) 2-Oxoglutarate + Enzyme N6-(lipoyl)lysine => [Dihydrolipoyllysine-residue succinyltransferase] S-succinyldihydrolipoyllysine. 2-Oxoglutarate + Thiamin diphosphate <=> 3-Carboxy-1-hydroxypropyl-ThPP + CO2 (R00621, EC 1.2.4.2). Catalysed by 2-oxoglutarate dehydrogenase E1 component: B11Cv2_012890. Then: 3-Carboxy-1-hydroxypropyl-ThPP + Enzyme N6-(lipoyl)lysine <=> [Dihydrolipoyllysine-residue succinyltransferase] S-succinyldihydrolipoyllysine + Thiamin diphosphate (R03316, EC 1.2.4.2). Catalysed by 2-oxoglutarate dehydrogenase E1 component: B11Cv2_012890. Alternatively: 2-Oxoglutarate + Enzyme N6-(lipoyl)lysine <=> [Dihydrolipoyllysine-residue succinyltransferase] S-succinyldihydrolipoyllysine + CO2 (R01700, EC 1.2.4.2). Catalysed by 2-oxoglutarate dehydrogenase E1 component: B11Cv2_012890.
(5) [Dihydrolipoyllysine-residue succinyltransferase] S-succinyldihydrolipoyllysine => Succinyl-CoA + Enzyme N6-(dihydrolipoyl)lysine. Succinyl-CoA + Enzyme N6-(dihydrolipoyl)lysine <=> CoA + [Dihydrolipoyllysine-residue succinyltransferase] S-succinyldihydrolipoyllysine (R02570, EC 2.3.1.61). Catalysed by 2-oxoglutarate dehydrogenase E2 component (dihydrolipoamide succinyltransferase): B11Cv2_012880.
(6) Enzyme N6-(dihydrolipoyl)lysine <=> Enzyme N6-(lipoyl)lysine. Enzyme N6-(dihydrolipoyl)lysine + NAD+ <=> Enzyme N6-(lipoyl)lysine + NADH + H+ (R07618, EC 1.8.1.4). Catalysed by dihydrolipoyl dehydrogenase: B11Cv2_007500, B11Cv2_012870.
(7) Succinyl-CoA <=> Succinate. ATP + Succinate + CoA <=> ADP + Orthophosphate + Succinyl-CoA (R00405, EC 6.2.1.5). Catalysed by succinyl-CoA synthetase alpha subunit: B11Cv2_012900; succinyl-CoA synthetase beta subunit: B11Cv2_012910.
(8) Succinate <=> Fumarate. Quinone + Succinate <=> Hydroquinone + Fumarate (R02164, EC 1.3.5.1). Catalysed by succinate dehydrogenase flavoprotein subunit: B11Cv2_012230; succinate dehydrogenase iron-sulfur subunit: B11Cv2_012220; succinate dehydrogenase cytochrome b subunit: B11Cv2_012250; succinate dehydrogenase membrane anchor subunit: B11Cv2_012240.
(9) Fumarate <=> (S)-Malate. (S)-Malate <=> Fumarate + H2O (R01082, EC 4.2.1.2). Catalysed by fumarate hydratase, class II: B11Cv2_010850.
(10) (S)-Malate <=> Oxaloacetate. (S)-Malate + NAD+ <=> Oxaloacetate + NADH + H+ (R00342, EC 1.1.1.37). Catalysed by malate dehydrogenase: B11Cv2_012920.

## Reaction sequence 3
(1) 5-Phospho-alpha-D-ribose 1-diphosphate + L-Glutamine <=> 5-Phosphoribosylamine. 5-Phosphoribosylamine + Diphosphate + L-Glutamate <=> L-Glutamine + 5-Phospho-alpha-D-ribose 1-diphosphate + H2O (R01072, EC 2.4.2.14). Catalysed by amidophosphoribosyltransferase: B11Cv2_008020.
(2) 5-Phosphoribosylamine <=> 5'-Phosphoribosylglycinamide. ATP + 5-Phosphoribosylamine + Glycine <=> ADP + Orthophosphate + 5'-Phosphoribosylglycinamide (R04144, EC 6.3.4.13). Catalysed by phosphoribosylamine---glycine ligase: B11Cv2_009070.
(3) 5'-Phosphoribosylglycinamide <=> 5'-Phosphoribosyl-N-formylglycinamide. 10-Formyltetrahydrofolate + 5'-Phosphoribosylglycinamide <=> Tetrahydrofolate + 5'-Phosphoribosyl-N-formylglycinamide (R04325, EC 2.1.2.2). Catalysed by phosphoribosylglycinamide formyltransferase 1: B11Cv2_006560.
(4) 5'-Phosphoribosyl-N-formylglycinamide <=> 2-(Formamido)-N1-(5'-phosphoribosyl)acetamidine. ATP + 5'-Phosphoribosyl-N-formylglycinamide + L-Glutamine + H2O <=> ADP + Orthophosphate + 2-(Formamido)-N1-(5'-phosphoribosyl)acetamidine + L-Glutamate (R04463, EC 6.3.5.3). Catalysed by phosphoribosylformylglycinamidine synthase subunit PurS: B11Cv2_006640; phosphoribosylformylglycinamidine synthase subunit PurQ / glutaminase: B11Cv2_006650; phosphoribosylformylglycinamidine synthase subunit PurL: B11Cv2_006660.
(5) 2-(Formamido)-N1-(5'-phosphoribosyl)acetamidine <=> Aminoimidazole ribotide. ATP + 2-(Formamido)-N1-(5'-phosphoribosyl)acetamidine <=> ADP + Orthophosphate + Aminoimidazole ribotide (R04208, EC 6.3.3.1). Catalysed by phosphoribosylformylglycinamidine cyclo-ligase: B11Cv2_006550.
(6) Aminoimidazole ribotide <=> 5-Carboxyamino-1-(5-phospho-D-ribosyl)imidazole. ATP + Aminoimidazole ribotide + HCO3- <=> ADP + Orthophosphate + 5-Carboxyamino-1-(5-phospho-D-ribosyl)imidazole (R07404, EC 6.3.4.18). Catalysed by 5-(carboxyamino)imidazole ribonucleotide synthase: B11Cv2_011250.
(7) 5-Carboxyamino-1-(5-phospho-D-ribosyl)imidazole <=> 1-(5-Phospho-D-ribosyl)-5-amino-4-imidazolecarboxylate (R07405, EC 5.4.99.18). Catalysed by 5-(carboxyamino)imidazole ribonucleotide mutase: B11Cv2_011240.
(8) 1-(5-Phospho-D-ribosyl)-5-amino-4-imidazolecarboxylate <=> 1-(5'-Phosphoribosyl)-5-amino-4-(N-succinocarboxamide)-imidazole. ATP + 1-(5-Phospho-D-ribosyl)-5-amino-4-imidazolecarboxylate + L-Aspartate <=> ADP + Orthophosphate + 1-(5'-Phosphoribosyl)-5-amino-4-(N-succinocarboxamide)-imidazole (R04591, EC 6.3.2.6). Catalysed by phosphoribosylaminoimidazole-succinocarboxamide synthase: B11Cv2_006630.
(9) 1-(5'-Phosphoribosyl)-5-amino-4-(N-succinocarboxamide)-imidazole <=> 1-(5'-Phosphoribosyl)-5-amino-4-imidazolecarboxamide. 1-(5'-Phosphoribosyl)-5-amino-4-(N-succinocarboxamide)-imidazole <=> Fumarate + 1-(5'-Phosphoribosyl)-5-amino-4-imidazolecarboxamide (R04559, EC 4.3.2.2). Catalysed by adenylosuccinate lyase: B11Cv2_006610.
(10) 1-(5'-Phosphoribosyl)-5-amino-4-imidazolecarboxamide <=> 1-(5'-Phosphoribosyl)-5-formamido-4-imidazolecarboxamide. 10-Formyltetrahydrofolate + 1-(5'-Phosphoribosyl)-5-amino-4-imidazolecarboxamide <=> Tetrahydrofolate + 1-(5'-Phosphoribosyl)-5-formamido-4-imidazolecarboxamide (R04560, EC 2.1.2.3). Catalysed by phosphoribosylaminoimidazolecarboxamide formyltransferase / IMP cyclohydrolase: B11Cv2_012390.
(11) 1-(5'-Phosphoribosyl)-5-formamido-4-imidazolecarboxamide <=> IMP. IMP + H2O <=> 1-(5'-Phosphoribosyl)-5-formamido-4-imidazolecarboxamide (R01127, EC 3.5.4.10). Catalysed by phosphoribosylaminoimidazolecarboxamide formyltransferase / IMP cyclohydrolase: B11Cv2_012390.

## Reaction sequence 4
(1) L-Aspartate <=> 4-Phospho-L-aspartate. ATP + L-Aspartate <=> ADP + 4-Phospho-L-aspartate (R00480, EC 2.7.2.4). Catalysed by aspartate kinase: B11Cv2_002330.
(2) 4-Phospho-L-aspartate <=> L-Aspartate 4-semialdehyde. L-Aspartate 4-semialdehyde + Orthophosphate + NADP+ <=> 4-Phospho-L-aspartate + NADPH + H+ (R02291, EC 1.2.1.11). Catalysed by aspartate-semialdehyde dehydrogenase: B11Cv2_008340.
(3) L-Aspartate 4-semialdehyde <=> (2S,4S)-4-Hydroxy-2,3,4,5-tetrahydrodipicolinate. L-Aspartate 4-semialdehyde + Pyruvate <=> (2S,4S)-4-Hydroxy-2,3,4,5-tetrahydrodipicolinate + H2O (R10147, EC 4.3.3.7). Catalysed by 4-hydroxy-tetrahydrodipicolinate synthase: B11Cv2_008260.
(4) (2S,4S)-4-Hydroxy-2,3,4,5-tetrahydrodipicolinate <=> 2,3,4,5-Tetrahydrodipicolinate. 2,3,4,5-Tetrahydrodipicolinate + NAD+ + H2O <=> (2S,4S)-4-Hydroxy-2,3,4,5-tetrahydrodipicolinate + NADH + H+ (R04198, EC 1.17.1.8). Catalysed by 4-hydroxy-tetrahydrodipicolinate reductase: B11Cv2_010560. Alternatively: 2,3,4,5-Tetrahydrodipicolinate + NADP+ + H2O <=> (2S,4S)-4-Hydroxy-2,3,4,5-tetrahydrodipicolinate + NADPH + H+ (R04199, EC 1.17.1.8). Catalysed by 4-hydroxy-tetrahydrodipicolinate reductase: B11Cv2_010560.
(5) 2,3,4,5-Tetrahydrodipicolinate <=> N-Succinyl-2-L-amino-6-oxoheptanedioate. Succinyl-CoA + 2,3,4,5-Tetrahydrodipicolinate + H2O <=> CoA + N-Succinyl-2-L-amino-6-oxoheptanedioate (R04365, EC 2.3.1.117). Catalysed by 2,3,4,5-tetrahydropyridine-2,6-dicarboxylate N-succinyltransferase: B11Cv2_013720.
(6) N-Succinyl-2-L-amino-6-oxoheptanedioate <=> N-Succinyl-LL-2,6-diaminoheptanedioate. N-Succinyl-LL-2,6-diaminoheptanedioate + 2-Oxoglutarate <=> N-Succinyl-2-L-amino-6-oxoheptanedioate + L-Glutamate (R04475, EC 2.6.1.17). Catalysed by acetylornithine/N-succinyldiaminopimelate aminotransferase: B11Cv2_014060.
(7) N-Succinyl-LL-2,6-diaminoheptanedioate <=> LL-2,6-Diaminoheptanedioate. N-Succinyl-LL-2,6-diaminoheptanedioate + H2O <=> Succinate + LL-2,6-Diaminoheptanedioate (R02734, EC 3.5.1.18). Catalysed by succinyl-diaminopimelate desuccinylase: B11Cv2_013490.
(8) LL-2,6-Diaminoheptanedioate <=> meso-2,6-Diaminoheptanedioate (R02735, EC 5.1.1.7). Catalysed by diaminopimelate epimerase: B11Cv2_012950.
(9) meso-2,6-Diaminoheptanedioate <=> L-Lysine. meso-2,6-Diaminoheptanedioate <=> L-Lysine + CO2 (R00451, EC 4.1.1.20). Catalysed by diaminopimelate decarboxylase: B11Cv2_012580.

## Reaction sequence 5
(1) ADP <=> dADP. dADP + Thioredoxin disulfide + H2O <=> Thioredoxin + ADP (R02017, EC 1.17.4.1). Catalysed by ribonucleoside-diphosphate reductase alpha chain: B11Cv2_002130; ribonucleoside-diphosphate reductase beta chain: B11Cv2_002140.
(2) dADP <=> dATP. ATP + dADP <=> ADP + dATP (R01137, EC 2.7.4.6). Catalysed by nucleoside-diphosphate kinase: B11Cv2_007730.
(3) New starting compound: GDP <=> dGDP. dGDP + Thioredoxin disulfide + H2O <=> GDP + Thioredoxin (R02019, EC 1.17.4.1). Catalysed by ribonucleoside-diphosphate reductase alpha chain: B11Cv2_002130; ribonucleoside-diphosphate reductase beta chain: B11Cv2_002140.
(4) dGDP <=> dGTP. ATP + dGDP <=> ADP + dGTP (R01857, EC 2.7.4.6). Catalysed by nucleoside-diphosphate kinase: B11Cv2_007730.
(5) New starting compound: CDP <=> dCDP. dCDP + Thioredoxin disulfide + H2O <=> Thioredoxin + CDP (R02024, EC 1.17.4.1). Catalysed by ribonucleoside-diphosphate reductase alpha chain: B11Cv2_002130; ribonucleoside-diphosphate reductase beta chain: B11Cv2_002140.
(6) dCDP <=> dCTP. ATP + dCDP <=> ADP + dCTP (R02326, EC 2.7.4.6). Catalysed by nucleoside-diphosphate kinase: B11Cv2_007730.
(7) New starting compound: UDP <=> dUDP. dUDP + Thioredoxin disulfide + H2O <=> Thioredoxin + UDP (R02018, EC 1.17.4.1). Catalysed by ribonucleoside-diphosphate reductase alpha chain: B11Cv2_002130; ribonucleoside-diphosphate reductase beta chain: B11Cv2_002140.
(8) dUDP <=> dUTP. ATP + dUDP <=> ADP + dUTP (R02331, EC 2.7.4.6). Catalysed by nucleoside-diphosphate kinase: B11Cv2_007730.

## Reaction sequence 6
(1) D-Fructose 6-phosphate <=> D-Glucosamine 6-phosphate. L-Glutamine + D-Fructose 6-phosphate <=> L-Glutamate + D-Glucosamine 6-phosphate (R00768, EC 2.6.1.16). Catalysed by glutamine---fructose-6-phosphate transaminase (isomerizing): B11Cv2_006820.
(2) D-Glucosamine 6-phosphate <=> alpha-D-Glucosamine 1-phosphate. alpha-D-Glucosamine 1-phosphate <=> D-Glucosamine 6-phosphate (R02060, EC 5.4.2.10). Catalysed by phosphoglucosamine mutase: B11Cv2_011490.
(3) alpha-D-Glucosamine 1-phosphate <=> N-Acetyl-alpha-D-glucosamine 1-phosphate. Acetyl-CoA + alpha-D-Glucosamine 1-phosphate <=> CoA + N-Acetyl-alpha-D-glucosamine 1-phosphate (R05332, EC 2.3.1.157). Catalysed by bifunctional UDP-N-acetylglucosamine pyrophosphorylase / glucosamine-1-phosphate N-acetyltransferase: B11Cv2_006830.
(4) N-Acetyl-alpha-D-glucosamine 1-phosphate <=> UDP-N-acetyl-alpha-D-glucosamine. UTP + N-Acetyl-alpha-D-glucosamine 1-phosphate <=> Diphosphate + UDP-N-acetyl-alpha-D-glucosamine (R00416, EC 2.7.7.23). Catalysed by bifunctional UDP-N-acetylglucosamine pyrophosphorylase / glucosamine-1-phosphate N-acetyltransferase: B11Cv2_006830.
(5) UDP-N-acetyl-alpha-D-glucosamine <=> UDP-N-acetyl-3-(1-carboxyvinyl)-D-glucosamine. Phosphoenolpyruvate + UDP-N-acetyl-alpha-D-glucosamine <=> UDP-N-acetyl-3-(1-carboxyvinyl)-D-glucosamine + Orthophosphate (R00660, EC 2.5.1.7). Catalysed by UDP-N-acetylglucosamine 1-carboxyvinyltransferase: B11Cv2_011300.
(6) UDP-N-acetyl-3-(1-carboxyvinyl)-D-glucosamine <=> UDP-N-acetylmuramate. UDP-N-acetylmuramate + NAD+ <=> UDP-N-acetyl-3-(1-carboxyvinyl)-D-glucosamine + NADH + H+ (R03191, EC 1.3.1.98). Catalysed by UDP-N-acetylmuramate dehydrogenase: B11Cv2_002910. Alternatively: UDP-N-acetylmuramate + NADP+ <=> UDP-N-acetyl-3-(1-carboxyvinyl)-D-glucosamine + NADPH + H+ (R03192, EC 1.3.1.98). Catalysed by UDP-N-acetylmuramate dehydrogenase: B11Cv2_002910.

## Reaction sequence 7
(1) UDP <=> dUDP. Reaction R02018 (B11Cv2_002130, B11Cv2_002140), as in step 7 of reaction sequence 5.
(2) dUDP <=> dUTP. Reaction R02331 (B11Cv2_007730), as in step 8 of reaction sequence 5.
(3) dUTP <=> dUMP. dUTP + H2O <=> dUMP + Diphosphate (R02100, EC 3.6.1.23). Catalysed by dUTP diphosphatase: B11Cv2_011440.
(4) dUMP <=> dTMP. dUMP + 5,10-Methylenetetrahydrofolate <=> Dihydrofolate + dTMP (R02101, EC 2.1.1.45). Catalysed by thymidylate synthase: B11Cv2_003090.
(5) dTMP <=> dTDP. ATP + dTMP <=> ADP + dTDP (R02094, EC 2.7.4.9). Catalysed by dTMP kinase: B11Cv2_006380.
(6) dTDP <=> dTTP. ATP + dTDP <=> ADP + dTTP (R02093, EC 2.7.4.6). Catalysed by nucleoside-diphosphate kinase: B11Cv2_007730.

## Reaction sequence 8
(1) L-Glutamate <=> N-Acetyl-L-glutamate. Acetyl-CoA + L-Glutamate <=> CoA + N-Acetyl-L-glutamate (R00259, EC 2.3.1.1). Catalysed by glutamate N-acetyltransferase / amino-acid N-acetyltransferase: B11Cv2_002200.
(2) N-Acetyl-L-glutamate <=> N-Acetyl-L-glutamate 5-phosphate. ATP + N-Acetyl-L-glutamate <=> ADP + N-Acetyl-L-glutamate 5-phosphate (R02649, EC 2.7.2.8). Catalysed by acetylglutamate kinase: B11Cv2_013590.
(3) N-Acetyl-L-glutamate 5-phosphate <=> N-Acetyl-L-glutamate 5-semialdehyde. N-Acetyl-L-glutamate 5-semialdehyde + Orthophosphate + NADP+ <=> N-Acetyl-L-glutamate 5-phosphate + NADPH + H+ (R03443, EC 1.2.1.38). Catalysed by N-acetyl-gamma-glutamyl-phosphate reductase: B11Cv2_005250.
(4) N-Acetyl-L-glutamate 5-semialdehyde <=> N-Acetylornithine. N-Acetylornithine + 2-Oxoglutarate <=> N-Acetyl-L-glutamate 5-semialdehyde + L-Glutamate (R02283, EC 2.6.1.11). Catalysed by acetylornithine/N-succinyldiaminopimelate aminotransferase: B11Cv2_014060.
(5) N-Acetylornithine <=> L-Ornithine. N-Acetylornithine + L-Glutamate <=> L-Ornithine + N-Acetyl-L-glutamate (R02282, EC 2.3.1.35). Catalysed by glutamate N-acetyltransferase / amino-acid N-acetyltransferase: B11Cv2_002200.

## Reaction sequence 9
(1) IMP <=> Xanthosine 5'-phosphate. IMP + NAD+ + H2O <=> Xanthosine 5'-phosphate + NADH + H+ (R01130, EC 1.1.1.205). Catalysed by IMP dehydrogenase: B11Cv2_001980.
(2) Xanthosine 5'-phosphate <=> GMP. ATP + Xanthosine 5'-phosphate + Ammonia <=> AMP + Diphosphate + GMP (R01230, EC 6.3.5.2). Catalysed by GMP synthase (glutamine-hydrolysing): B11Cv2_002020, B11Cv2_012510. Alternatively: ATP + Xanthosine 5'-phosphate + L-Glutamine + H2O <=> AMP + Diphosphate + GMP + L-Glutamate (R01231, EC 6.3.5.2). Catalysed by GMP synthase (glutamine-hydrolysing): B11Cv2_002020, B11Cv2_012510.
(3) GMP <=> GDP. ATP + GMP <=> ADP + GDP (R00332, EC 2.7.4.8). Catalysed by guanylate kinase: B11Cv2_007880.
(4) GDP <=> GTP. ATP + GDP <=> ADP + GTP (R00330, EC 2.7.4.6). Catalysed by nucleoside-diphosphate kinase: B11Cv2_007730.

## Reaction sequence 10
(1) UMP <=> UDP. ATP + UMP <=> ADP + UDP (R00158, EC 2.7.4.22). Catalysed by uridylate kinase: B11Cv2_004740.
(2) UDP <=> UTP. ATP + UDP <=> ADP + UTP (R00156, EC 2.7.4.6). Catalysed by nucleoside-diphosphate kinase: B11Cv2_007730.
(3) UTP <=> CTP. ATP + UTP + Ammonia <=> ADP + Orthophosphate + CTP (R00571, EC 6.3.4.2). Catalysed by CTP synthase: B11Cv2_007580. Alternatively: ATP + UTP + L-Glutamine + H2O <=> ADP + Orthophosphate + CTP + L-Glutamate (R00573, EC 6.3.4.2). Catalysed by CTP synthase: B11Cv2_007580.
(4) CTP <=> CDP. ATP + CDP <=> ADP + CTP (R00570, EC 2.7.4.6). Catalysed by nucleoside-diphosphate kinase: B11Cv2_007730.

## Reaction sequence 11
(1) D-Fructose 6-phosphate + D-Glyceraldehyde 3-phosphate <=> D-Erythrose 4-phosphate + D-Xylulose 5-phosphate (R01067, EC 2.2.1.1). Catalysed by transketolase: B11Cv2_011770.
(2) D-Erythrose 4-phosphate + D-Fructose 6-phosphate <=> Sedoheptulose 7-phosphate + D-Glyceraldehyde 3-phosphate. Sedoheptulose 7-phosphate + D-Glyceraldehyde 3-phosphate <=> D-Erythrose 4-phosphate + D-Fructose 6-phosphate (R08575, EC 2.2.1.2). Catalysed by transaldolase: B11Cv2_012040.
(3) Sedoheptulose 7-phosphate + D-Glyceraldehyde 3-phosphate <=> D-Ribose 5-phosphate + D-Xylulose 5-phosphate (R01641, EC 2.2.1.1). Catalysed by transketolase: B11Cv2_011770.
(4) D-Xylulose 5-phosphate <=> D-Ribulose 5-phosphate. D-Ribulose 5-phosphate <=> D-Xylulose 5-phosphate (R01529, EC 5.1.3.1). Catalysed by ribulose-phosphate 3-epimerase: B11Cv2_006600.
(5) D-Ribulose 5-phosphate <=> D-Ribose 5-phosphate. D-Ribose 5-phosphate <=> D-Ribulose 5-phosphate (R01056, EC 5.3.1.6). Catalysed by ribose 5-phosphate isomerase A: B11Cv2_004930.

## Reaction sequence 12
(1) Pantothenate <=> D-4'-Phosphopantothenate. ATP + Pantothenate <=> ADP + D-4'-Phosphopantothenate (R03018, EC 2.7.1.33). Catalysed by type I pantothenate kinase: B11Cv2_000170.
(2) D-4'-Phosphopantothenate <=> (R)-4'-Phosphopantothenoyl-L-cysteine. CTP + D-4'-Phosphopantothenate + L-Cysteine <=> CMP + Diphosphate + (R)-4'-Phosphopantothenoyl-L-cysteine (R04231, EC 6.3.2.5). Catalysed by phosphopantothenoylcysteine decarboxylase / phosphopantothenate---cysteine ligase: B11Cv2_013360.

Name of this pathway: Metabolic pathways - Bartonella sp. 1-1C
KEGG pathway baro01100
Class: Pathway map
